# De Novo Triacylglycerol Biosynthesis TG(14:0/22:5(4Z,7Z,10Z,13Z,16Z)/20:4(8Z,11Z,14Z,17Z)) (SMP0016757, PW017632)

Organism: Homo sapiens
Category: Metabolite Pathway / Metabolic

## Description
A triglyceride (TG, triacylglycerol, TAG, or triacylglyceride) is an ester derived from glycerol and three fatty acids. Triglycerides are the main constituents of body fat in humans and other animals, as well as vegetable fat. They are also present in the blood to enable the bidirectional transference of adipose fat and blood glucose from the liver, and are a major component of human skin oils. (Wikipedia) De novo biosynthesis of triglycerides is also known as the phosphatidic acid pathway, and it is mainly associated with the liver and adipose tissue. All membrane-localized enzymes are coloured dark green in the image. First, dihydroxyacetone phosphate (or glycerone phosphate) from glycolysis is used by the cytosolic enzyme glycerol-3-phosphate dehydrogenase [NAD(+)] to synthesize sn-glycerol 3-phosphate. Second, the mitochondrial outer membrane enzyme glycerol-3-phosphate acyltransferase esterifies an acyl-group to the sn-1 position of sn-glycerol 3-phosphate to form 1-acyl-sn-glycerol 3-phosphate (lysophosphatidic acid or LPA). The next three steps are localized to the endoplasmic reticulum membrane. The enzyme 1-acyl-sn-glycerol-3-phosphate acyltransferase converts LPA into phosphatidic acid (1,2-diacyl-sn-glycerol 3-phosphate) by esterifying an acyl-group to the sn-2 position of the glycerol backbone. Next, magnesium-dependent phosphatidate phosphatase catalyzes the conversion of phosphatidic acid into diacylglycerol. Last, the enzyme diacylglycerol O-acyltransferase synthesizes triacylglycerol from diacylglycerol and a fatty acyl-CoA.

## Proteins
Glycerol-3-phosphate acyltransferase 1, mitochondrial (GPAM, Q9HCL2); Glycerol-3-phosphate dehydrogenase [NAD(+)], cytoplasmic (GPD1, P21695); 1-acyl-sn-glycerol-3-phosphate acyltransferase alpha (AGPAT1, Q99943); Diacylglycerol O-acyltransferase 1 (DGAT1, O75907); Phosphatidate phosphatase LPIN1 (LPIN1, Q14693)

## Metabolites
Coenzyme A; DG(14:0/22:5(4Z,7Z,10Z,13Z,16Z)/0:0); Dihydroxyacetone phosphate; Eicosatetraenoyl-CoA; Glycerol 3-phosphate; Hydrogen Ion; LPA(14:0/0:0); NAD; NADH; Osbondoyl-CoA; PA(14:0/22:5(4Z,7Z,10Z,13Z,16Z)); Phosphate; TG(14:0/22:5(4Z,7Z,10Z,13Z,16Z)/20:4(8Z,11Z,14Z,17Z)); Tetradecanoyl-CoA; Water

## Reactions and transport
1. NADH + Dihydroxyacetone phosphate + Hydrogen Ion => NAD + Glycerol 3-phosphate; enzyme: Glycerol-3-phosphate dehydrogenase [NAD(+)], cytoplasmic (GPD1)
2. Tetradecanoyl-CoA + Glycerol 3-phosphate => Coenzyme A + LPA(14:0/0:0); enzyme: Glycerol-3-phosphate acyltransferase 1, mitochondrial (GPAM)
3. Osbondoyl-CoA + LPA(14:0/0:0) => Coenzyme A + PA(14:0/22:5(4Z,7Z,10Z,13Z,16Z)); enzyme: 1-acyl-sn-glycerol-3-phosphate acyltransferase alpha (AGPAT1)
4. Water + PA(14:0/22:5(4Z,7Z,10Z,13Z,16Z)) => DG(14:0/22:5(4Z,7Z,10Z,13Z,16Z)/0:0) + Phosphate; enzyme: Phosphatidate phosphatase LPIN1 (LPIN1)
5. DG(14:0/22:5(4Z,7Z,10Z,13Z,16Z)/0:0) + Eicosatetraenoyl-CoA => Coenzyme A + TG(14:0/22:5(4Z,7Z,10Z,13Z,16Z)/20:4(8Z,11Z,14Z,17Z)); enzyme: Diacylglycerol O-acyltransferase 1 (DGAT1)

## Linked pathways
Glycolysis via Dihydroxyacetone phosphate

## References
PMID 18238778, PMID 21873652, PMID 16214399, PMID 8944226, PMID 24549054, PMID 7772607, PMID 14702039, PMID 17974005